De Novo Purine Biosynthesis in Shigella flexneri 2a str. 2457T
Subsystem of Shigella flexneri 2a str. 2457T SEED model (ModelSEED/ProjectNotebooks), a genome-scale metabolic model of Shigella flexneri 2a str. 2457T. It holds 12 reactions and 12 genes.

1. ATP:D-ribose-5-phosphate pyrophosphotransferase, EC 2.7.6.1
   ATP + ribose-5-phosphate ⇌ AMP + PRPP  (cytosol)
   Genes: peg.1160

2. 5-Phosphoribosylamine:pyrophosphate phosphoribosyltransferase, EC 2.4.2.14
   H2O + L-Glutamine + PRPP → PPi + L-Glutamate + 5-Phosphoribosylamine  (cytosol)
   Genes: peg.2167

3. 5-Phospho-D-ribosylamine:glycine ligase (ADP-forming), EC 6.3.4.13
   ATP + Glycine + 5-Phosphoribosylamine → ADP + Phosphate + H+ + GAR  (cytosol)
   Genes: peg.3142

4. glycinamide ribonucleotide transformylase, EC 2.1.2.-
   ATP + Formate + GAR → ADP + Phosphate + H+ + N-Formyl-GAR  (cytosol)
   Genes: peg.1689

5. 5'-Phosphoribosylformylglycinamide:L-glutamine amido-ligase, EC 6.3.5.3
   H2O + ATP + L-Glutamine + N-Formyl-GAR → ADP + Phosphate + L-Glutamate + H+ + 5'-Phosphoribosylformylglycinamidine  (cytosol)
   Genes: peg.2373

6. 2-(Formamido)-N1-(5-phosphoribosyl)acetamidine cyclo-ligase, EC 6.3.3.1
   ATP + 5'-Phosphoribosylformylglycinamidine ⇌ ADP + Phosphate + H+ + AIR  (cytosol)
   Genes: peg.2302

7. 10-Formyltetrahydrofolate:5'-phosphoribosylglycinamide, EC 2.1.2.2
   10-Formyltetrahydrofolate + GAR ⇌ H+ + Tetrahydrofolate + N-Formyl-GAR  (cytosol)
   Genes: peg.2303

8. 10-Formyltetrahydrofolate:5'-phosphoribosyl-5-amino-4-, EC 2.1.2.3
   10-Formyltetrahydrofolate + AICAR ⇌ Tetrahydrofolate + FAICAR  (cytosol)
   Genes: peg.3141

9. IMP 1,2-hydrolase (decyclizing), EC 3.5.4.10
   H2O + IMP ⇌ FAICAR  (cytosol)
   Genes: peg.3141

10. 1-(5-Phospho-D-ribosyl)-5-amino-4-imidazolecarboxylate carboxy-lyase, EC 4.1.1.21
   H+ + 5'-Phosphoribosyl-4-carboxy-5-aminoimidazole → CO2 + AIR  (cytosol)
   Genes: peg.435 and peg.436

11. 1-(5-Phosphoribosyl)-5-amino-4-carboxyimidazole:L-aspartate ligase, EC 6.3.2.6
   ATP + L-Aspartate + 5'-Phosphoribosyl-4-carboxy-5-aminoimidazole → ADP + Phosphate + 2 H+ + SAICAR  (cytosol)
   Genes: peg.2284

12. 1-(5'-Phosphoribosyl)-5-amino-4-(N-succinocarboxamide)-imidazole, EC 4.3.2.2
   SAICAR ⇌ Fumarate + AICAR  (cytosol)
   Genes: peg.1107